Cardiolipin Biosynthesis CL(i-14:0/i-13:0/a-21:0/i-19:0) (SMP0062054, PW063006)

Organism: Homo sapiens
Category: Metabolite Pathway / Disease

Summary:
Cardiolipin (CL) is an important component of the inner mitochondrial membrane where it constitutes about 20% of the total lipid composition. It is essential for the optimal function of numerous enzymes that are involved in mitochondrial energy metabolism. (Wikipedia) Cardiolipin biosynthesis occurs mainly in the mitochondria, but there also exists an alternative synthesis route for CDP-diacylglycerol that takes place in the endoplasmic reticulum. This second route may supplement this pathway. All membrane-localized enzymes are coloured dark green in the image. First, dihydroxyacetone phosphate (or glycerone phosphate) from glycolysis is used by the cytosolic enzyme glycerol-3-phosphate dehydrogenase [NAD(+)] to synthesize sn-glycerol 3-phosphate. Second, the mitochondrial outer membrane enzyme glycerol-3-phosphate acyltransferase esterifies an acyl-group to the sn-1 position of sn-glycerol 3-phosphate to form 1-acyl-sn-glycerol 3-phosphate (lysophosphatidic acid or LPA). Third, the enzyme 1-acyl-sn-glycerol-3-phosphate acyltransferase converts LPA into phosphatidic acid (PA or 1,2-diacyl-sn-glycerol 3-phosphate) by esterifying an acyl-group to the sn-2 position of the glycerol backbone. PA is then transferred to the inner mitochondrial membrane to continue cardiolipin synthesis. Fourth, magnesium-dependent phosphatidate cytidylyltransferase catalyzes the conversion of PA into CDP-diacylglycerol. Fifth, CDP-diacylglycerol--glycerol-3-phosphate 3-phosphatidyltransferase synthesizes phosphatidylglycerophosphate (PGP). Sixth, phosphatidylglycerophosphatase and protein-tyrosine phosphatase dephosphorylates PGP to form phosphatidylglycerol (PG). Last, cardiolipin synthase catalyzes the synthesis of cardiolipin by transferring a phosphatidyl group from a second CDP-diacylglycerol to PG. It requires a divalent metal cation cofactor. Newly synthesized cardiolipins undergo remodeling, a process carried out by the enzyme tafazzin. A mutated tafazzin gene disrupts this post-synthetic remodeling and causes Barth syndrome (BTHS), an X-linked human disease (PMID: 16973164). BTHS patients seem to lack acyl specificity and consequently, many potential cardiolipin species can exist (PMID: 16226238).

Proteins:
Phosphatidate cytidylyltransferase 2 (CDS2, O95674); Cardiolipin synthase (CRLS1, Q9UJA2); CDP-diacylglycerol--glycerol-3-phosphate 3-phosphatidyltransferase, mitochondrial (PGS1, Q32NB8); Glycerol-3-phosphate acyltransferase 1, mitochondrial (GPAM, Q9HCL2); Glycerol-3-phosphate dehydrogenase [NAD(+)], cytoplasmic (GPD1, P21695); Phosphatidylglycerophosphatase and protein-tyrosine phosphatase 1 (PTPMT1, Q8WUK0); 1-acyl-sn-glycerol-3-phosphate acyltransferase epsilon (AGPAT5, Q9NUQ2)

Metabolites:
CDP-DG(a-21:0/i-19:0); CDP-DG(i-14:0/i-13:0); CL(i-14:0/i-13:0/a-21:0/i-19:0); Coenzyme A; Cytidine monophosphate; Cytidine triphosphate; Dihydroxyacetone phosphate; Glycerol 3-phosphate; Hydrogen Ion; Isotetradecanoyl-CoA; Isotridecanoyl-CoA; LPA(i-14:0/0:0); NAD; NADH; PA(i-14:0/i-13:0); PG(i-14:0/i-13:0); PGP(i-14:0/i-13:0); Phosphate; Pyrophosphate; Water

Reactions and transport:
1. NADH + Dihydroxyacetone phosphate + Hydrogen Ion => NAD + Glycerol 3-phosphate; catalyst: Glycerol-3-phosphate dehydrogenase [NAD(+)], cytoplasmic (GPD1)
2. Isotetradecanoyl-CoA + Glycerol 3-phosphate => Coenzyme A + LPA(i-14:0/0:0); catalyst: Glycerol-3-phosphate acyltransferase 1, mitochondrial (GPAM)
3. LPA(i-14:0/0:0) + Isotridecanoyl-CoA => PA(i-14:0/i-13:0) + Coenzyme A; catalyst: 1-acyl-sn-glycerol-3-phosphate acyltransferase epsilon (AGPAT5)
4. PA(i-14:0/i-13:0) + Cytidine triphosphate => CDP-DG(i-14:0/i-13:0) + Pyrophosphate; catalyst: Phosphatidate cytidylyltransferase 2 (CDS2); EC 2.7.7.41
5. CDP-DG(i-14:0/i-13:0) + Glycerol 3-phosphate => Cytidine monophosphate + PGP(i-14:0/i-13:0); catalyst: CDP-diacylglycerol--glycerol-3-phosphate 3-phosphatidyltransferase, mitochondrial (PGS1); EC 2.7.8.5
6. Water + PGP(i-14:0/i-13:0) => PG(i-14:0/i-13:0) + Phosphate; catalyst: Phosphatidylglycerophosphatase and protein-tyrosine phosphatase 1 (PTPMT1)
7. CDP-DG(a-21:0/i-19:0) + PG(i-14:0/i-13:0) => Cytidine monophosphate + CL(i-14:0/i-13:0/a-21:0/i-19:0); catalyst: Cardiolipin synthase (CRLS1)

Linked pathways:
Glycolysis via Dihydroxyacetone phosphate

References:
PMID 16678169, PMID 21173190, PMID 22409430, PMID 18238778, PMID 16460752, PMID 24549054, PMID 7772607, PMID 14702039, PMID 17974005